Cardiolipin Biosynthesis CL(18:2(9Z,12Z)/22:6(4Z,7Z,10Z,13Z,16Z,19Z)/16:1(9Z)/18:0) (SMP0342716)

Organism: Mus musculus
Category: Metabolite Pathway / Metabolic

Summary
Cardiolipin (CL) is an important component of the inner mitochondrial membrane where it constitutes about 20% of the total lipid composition. It is essential for the optimal function of numerous enzymes that are involved in mitochondrial energy metabolism (Wikipedia). Cardiolipin biosynthesis occurs mainly in the mitochondria, but there also exists an alternative synthesis route for CDP-diacylglycerol that takes place in the endoplasmic reticulum. This second route may supplement this pathway. All membrane-localized enzymes are coloured dark green in the image. First, dihydroxyacetone phosphate (or glycerone phosphate) from glycolysis is used by the cytosolic enzyme glycerol-3-phosphate dehydrogenase [NAD(+)] to synthesize sn-glycerol 3-phosphate. Second, the mitochondrial outer membrane enzyme glycerol-3-phosphate acyltransferase esterifies an acyl-group to the sn-1 position of sn-glycerol 3-phosphate to form 1-acyl-sn-glycerol 3-phosphate (lysophosphatidic acid or LPA). Third, the enzyme 1-acyl-sn-glycerol-3-phosphate acyltransferase converts LPA into phosphatidic acid (PA or 1,2-diacyl-sn-glycerol 3-phosphate) by esterifying an acyl-group to the sn-2 position of the glycerol backbone. PA is then transferred to the inner mitochondrial membrane to continue cardiolipin synthesis. Fourth, magnesium-dependent phosphatidate cytidylyltransferase catalyzes the conversion of PA into CDP-diacylglycerol. Fifth, CDP-diacylglycerol--glycerol-3-phosphate 3-phosphatidyltransferase synthesizes phosphatidylglycerophosphate (PGP). Sixth, phosphatidylglycerophosphatase and protein-tyrosine phosphatase dephosphorylates PGP to form phosphatidylglycerol (PG). Last, cardiolipin synthase catalyzes the synthesis of cardiolipin by transferring a phosphatidyl group from a second CDP-diacylglycerol to PG. It requires a divalent metal cation cofactor.

References
PMID 3027100, PMID 3755721, PMID 3015943, PMID 1721057, PMID 16682971, PMID 16141072